A KEGG organism pathway
Organism: Chitinophaga pinensis (Prokaryotes > Bacteria > Bacteroidota > Chitinophaga)
Genes are placed on KEGG's reference pathway by orthology. The organism may not use every step.

Reaction sequence 1
(1) D-Ribulose 5-phosphate => D-Arabinose 5-phosphate. D-Arabinose 5-phosphate <=> D-Ribulose 5-phosphate (R01530, EC 5.3.1.13). Catalysed by arabinose-5-phosphate isomerase: Cpin_0776.
(2) D-Arabinose 5-phosphate => 3-Deoxy-D-manno-octulosonate 8-phosphate. 3-Deoxy-D-manno-octulosonate 8-phosphate + Orthophosphate <=> Phosphoenolpyruvate + D-Arabinose 5-phosphate + H2O (R03254, EC 2.5.1.55). Catalysed by 2-dehydro-3-deoxyphosphooctonate aldolase (KDO 8-P synthase): Cpin_2020.
(3) 3-Deoxy-D-manno-octulosonate 8-phosphate => 3-Deoxy-D-manno-octulosonate. 3-Deoxy-D-manno-octulosonate 8-phosphate + H2O <=> 3-Deoxy-D-manno-octulosonate + Orthophosphate (R03350, EC 3.1.3.45). Catalysed by 3-deoxy-D-manno-octulosonate 8-phosphate phosphatase (KDO 8-P phosphatase): Cpin_1957.
(4) 3-Deoxy-D-manno-octulosonate => CMP-3-deoxy-D-manno-octulosonate. CTP + 3-Deoxy-D-manno-octulosonate <=> Diphosphate + CMP-3-deoxy-D-manno-octulosonate (R03351, EC 2.7.7.38). Catalysed by 3-deoxy-manno-octulosonate cytidylyltransferase (CMP-KDO synthetase): Cpin_0803.

Reaction sequence 2
(1) D-Glucose 1-phosphate => dTDP-glucose. dTTP + D-Glucose 1-phosphate <=> Diphosphate + dTDP-glucose (R02328, EC 2.7.7.24). Catalysed by glucose-1-phosphate thymidylyltransferase: Cpin_0181, Cpin_7294.
(2) dTDP-glucose => dTDP-4-oxo-6-deoxy-D-glucose. dTDP-glucose <=> dTDP-4-oxo-6-deoxy-D-glucose + H2O (R06513, EC 4.2.1.46). Catalysed by dTDP-glucose 4,6-dehydratase: Cpin_1511, Cpin_1512.
(3) dTDP-4-oxo-6-deoxy-D-glucose <=> dTDP-4-dehydro-beta-L-rhamnose (R06514, EC 5.1.3.13). Catalysed by dTDP-4-dehydrorhamnose 3,5-epimerase: Cpin_1510.
(4) dTDP-4-dehydro-beta-L-rhamnose => dTDP-L-rhamnose. dTDP-L-rhamnose + NADP+ <=> dTDP-4-dehydro-beta-L-rhamnose + NADPH + H+ (R02777, EC 1.1.1.133). Catalysed by dTDP-4-dehydrorhamnose reductase: Cpin_1509, Cpin_2324.

Reaction sequence 3
(1) UDP-N-acetyl-alpha-D-glucosamine => UDP-2-acetamido-2,6-dideoxy-beta-L-arabino-hexos-4-ulose. UDP-N-acetyl-alpha-D-glucosamine <=> UDP-2-acetamido-2,6-dideoxy-beta-L-arabino-hexos-4-ulose + H2O (R09697, EC 4.2.1.115). Catalysed by UDP-N-acetylglucosamine 4,6-dehydratase: Cpin_4753.
(2) UDP-2-acetamido-2,6-dideoxy-beta-L-arabino-hexos-4-ulose <=> UDP-2-acetamido-2,6-dideoxy-beta-L-lyxo-4-hexulose (R12553, EC 1.1.1.367). Catalysed by UDP-2-acetamido-2,6-beta-L-arabino-hexul-4-ose reductase: Cpin_4751.
(3) UDP-2-acetamido-2,6-dideoxy-beta-L-lyxo-4-hexulose => UDP-2-acetamido-2,6-dideoxy-beta-L-talose. UDP-2-acetamido-2,6-dideoxy-beta-L-lyxo-4-hexulose + NADPH + H+ <=> UDP-2-acetamido-2,6-dideoxy-beta-L-talose + NADP+ (R12552, EC 1.1.1.367). Catalysed by UDP-2-acetamido-2,6-beta-L-arabino-hexul-4-ose reductase: Cpin_4751.
(4) UDP-2-acetamido-2,6-dideoxy-beta-L-talose <=> UDP-N-acetyl-beta-L-fucosamine (R10676, EC 5.1.3.28). Catalysed by UDP-N-acetyl-L-fucosamine synthase: Cpin_4750.

Reaction sequence 4
(1) Sedoheptulose 7-phosphate <=> D-glycero-alpha-D-manno-Heptose 7-phosphate (R09769, EC 5.3.1.28). Catalysed by D-sedoheptulose 7-phosphate isomerase: Cpin_3114.
(2) D-glycero-alpha-D-manno-Heptose 7-phosphate => D-glycero-alpha-D-manno-Heptose 1,7-bisphosphate. D-glycero-alpha-D-manno-Heptose 7-phosphate + ATP <=> D-glycero-alpha-D-manno-Heptose 1,7-bisphosphate + ADP (R09770, EC 2.7.1.168). Catalysed by D-glycero-alpha-D-manno-heptose-7-phosphate kinase: Cpin_3115.
(3) D-glycero-alpha-D-manno-Heptose 1,7-bisphosphate => D-glycero-alpha-D-manno-Heptose 1-phosphate. D-glycero-alpha-D-manno-Heptose 1,7-bisphosphate + H2O <=> D-glycero-alpha-D-manno-Heptose 1-phosphate + Orthophosphate (R09771, EC 3.1.3.83). Catalysed by D-glycero-D-manno-heptose 1,7-bisphosphate phosphatase: Cpin_3112, Cpin_5044.
(4) D-glycero-alpha-D-manno-Heptose 1-phosphate => GDP-D-glycero-alpha-D-manno-heptose. D-glycero-alpha-D-manno-Heptose 1-phosphate + GTP <=> GDP-D-glycero-alpha-D-manno-heptose + Diphosphate (R09772, EC 2.7.7.71). Catalysed by D-glycero-alpha-D-manno-heptose 1-phosphate guanylyltransferase: Cpin_3113.

Reaction sequence 5
(1) D-Fructose 6-phosphate <=> D-Mannose 6-phosphate. D-Mannose 6-phosphate <=> D-Fructose 6-phosphate (R00772, EC 5.3.1.8). Catalysed by mannose-6-phosphate isomerase: Cpin_4035.
(2) D-Mannose 6-phosphate <=> D-Mannose 1-phosphate (R01818, EC 5.4.2.8). Catalysed by phosphomannomutase: Cpin_1847.
(3) D-Mannose 1-phosphate => GDP-mannose. GTP + D-Mannose 1-phosphate <=> Diphosphate + GDP-mannose (R00885, EC 2.7.7.13). Catalysed by mannose-1-phosphate guanylyltransferase: Cpin_0777, Cpin_2361.

Reaction sequence 6
(1) alpha-D-Galactose => alpha-D-Galactose 1-phosphate. ATP + alpha-D-Galactose <=> ADP + alpha-D-Galactose 1-phosphate (R01092, EC 2.7.1.6). Catalysed by galactokinase: Cpin_1466.
(2) alpha-D-Galactose 1-phosphate => UDP-alpha-D-galactose. UDP-glucose + alpha-D-Galactose 1-phosphate <=> D-Glucose 1-phosphate + UDP-alpha-D-galactose (R00955, EC 2.7.7.12). Catalysed by UDPglucose--hexose-1-phosphate uridylyltransferase: Cpin_1467.

Reaction sequence 7
(1) GDP-mannose => GDP-4-dehydro-6-deoxy-D-mannose. GDP-mannose <=> GDP-4-dehydro-6-deoxy-D-mannose + H2O (R00888, EC 4.2.1.47). Catalysed by GDPmannose 4,6-dehydratase: Cpin_1090, Cpin_2364.
(2) GDP-4-dehydro-6-deoxy-D-mannose => GDP-L-fucose. GDP-L-fucose + NADP+ <=> GDP-4-dehydro-6-deoxy-D-mannose + NADPH + H+ (R05692, EC 1.1.1.271). Catalysed by GDP-L-fucose synthase: Cpin_1091, Cpin_2362.

Reaction sequence 8
(1) UDP-glucose => UDP-glucuronate. UDP-glucose + H2O + 2 NAD+ <=> UDP-glucuronate + 2 NADH + 2 H+ (R00286, EC 1.1.1.22). Catalysed by UDPglucose 6-dehydrogenase: Cpin_1513, Cpin_2363.
(2) UDP-glucuronate <=> UDP-D-galacturonate (R01385, EC 5.1.3.6). Catalysed by UDP-glucuronate 4-epimerase: Cpin_1080.

Reaction sequence 9
(1) UDP-glucose <=> UDP-alpha-D-galactose (R00291, EC 5.1.3.2). Catalysed by UDP-glucose 4-epimerase: Cpin_0182.
(2) UDP-alpha-D-galactose <=> UDP-alpha-D-galactofuranose (R00505, EC 5.4.99.9). Catalysed by UDP-galactopyranose mutase: Cpin_1076.

Reaction sequence 10 (genes listed for only part of it)
(1) Sedoheptulose 7-phosphate <=> D-glycero-beta-D-manno-Heptose 7-phosphate (R05645, EC 5.3.1.28). Catalysed by D-sedoheptulose 7-phosphate isomerase: Cpin_3114.
(2) D-glycero-beta-D-manno-Heptose 7-phosphate => D-glycero-beta-D-manno-Heptose 1,7-bisphosphate. ATP + D-glycero-beta-D-manno-Heptose 7-phosphate <=> ADP + D-glycero-beta-D-manno-Heptose 1,7-bisphosphate (R05646, EC 2.7.1.167). Catalysed by D-beta-D-heptose 7-phosphate kinase / D-beta-D-heptose 1-phosphate adenosyltransferase: Cpin_5043.
(3) D-glycero-beta-D-manno-Heptose 1,7-bisphosphate => D-glycero-beta-D-manno-Heptose 1-phosphate. D-glycero-beta-D-manno-Heptose 1,7-bisphosphate + H2O <=> D-glycero-beta-D-manno-Heptose 1-phosphate + Orthophosphate (R05647, EC 3.1.3.82). Catalysed by D-glycero-D-manno-heptose 1,7-bisphosphate phosphatase: Cpin_3112, Cpin_5044.
(4) D-glycero-beta-D-manno-Heptose 1-phosphate => ADP-D-glycero-beta-D-manno-heptose. ATP + D-glycero-beta-D-manno-Heptose 1-phosphate <=> Diphosphate + ADP-D-glycero-beta-D-manno-heptose (R05644, EC 2.7.7.70). Catalysed by D-beta-D-heptose 7-phosphate kinase / D-beta-D-heptose 1-phosphate adenosyltransferase: Cpin_5043.
(5) ADP-D-glycero-beta-D-manno-heptose => ADP-L-glycero-beta-D-manno-heptose. Reaction R05176. No gene is listed for this step.

Reaction sequence 11 (genes listed for only part of it)
(1) D-Fructose 6-phosphate => D-Glucosamine 6-phosphate. L-Glutamine + D-Fructose 6-phosphate <=> L-Glutamate + D-Glucosamine 6-phosphate (R00768, EC 2.6.1.16). Catalysed by glutamine---fructose-6-phosphate transaminase (isomerizing): Cpin_2000.
(2) D-Glucosamine 6-phosphate => alpha-D-Glucosamine 1-phosphate. Reaction R02060. No gene is listed for this step.
(3) alpha-D-Glucosamine 1-phosphate => N-Acetyl-alpha-D-glucosamine 1-phosphate. Reaction R05332. No gene is listed for this step.
(4) N-Acetyl-alpha-D-glucosamine 1-phosphate => UDP-N-acetyl-alpha-D-glucosamine. Reaction R00416. No gene is listed for this step.
(5) UDP-N-acetyl-alpha-D-glucosamine => UDP-N-acetyl-3-(1-carboxyvinyl)-D-glucosamine. Phosphoenolpyruvate + UDP-N-acetyl-alpha-D-glucosamine <=> UDP-N-acetyl-3-(1-carboxyvinyl)-D-glucosamine + Orthophosphate (R00660, EC 2.5.1.7). Catalysed by UDP-N-acetylglucosamine 1-carboxyvinyltransferase: Cpin_1015.
(6) UDP-N-acetyl-3-(1-carboxyvinyl)-D-glucosamine => UDP-N-acetylmuramate. UDP-N-acetylmuramate + NAD+ <=> UDP-N-acetyl-3-(1-carboxyvinyl)-D-glucosamine + NADH + H+ (R03191, EC 1.3.1.98). Catalysed by UDP-N-acetylmuramate dehydrogenase: Cpin_6574. Alternatively: UDP-N-acetylmuramate + NADP+ <=> UDP-N-acetyl-3-(1-carboxyvinyl)-D-glucosamine + NADPH + H+ (R03192, EC 1.3.1.98). Catalysed by UDP-N-acetylmuramate dehydrogenase: Cpin_6574.

Reaction sequence 12 (genes listed for only part of it)
(1) UDP-N-acetyl-alpha-D-glucosamine => UDP-N-acetyl-2-amino-2-deoxy-D-glucuronate. UDP-N-acetyl-alpha-D-glucosamine + 2 NAD+ + H2O <=> UDP-N-acetyl-2-amino-2-deoxy-D-glucuronate + 2 NADH + 2 H+ (R00421, EC 1.1.1.136). Catalysed by UDP-N-acetyl-D-glucosamine/UDP-N-acetyl-D-galactosamine dehydrogenase: Cpin_4734, Cpin_4763.
(2) UDP-N-acetyl-2-amino-2-deoxy-D-glucuronate => UDP-2-acetamido-2-deoxy-alpha-D-ribo-hex-3-uluronate. Reaction R10140. No gene is listed for this step.
(3) UDP-2-acetamido-2-deoxy-alpha-D-ribo-hex-3-uluronate => UDP-2-acetamido-3-amino-2,3-dideoxy-alpha-D-glucuronate. UDP-2-acetamido-2-deoxy-alpha-D-ribo-hex-3-uluronate + L-Glutamate <=> UDP-2-acetamido-3-amino-2,3-dideoxy-alpha-D-glucuronate + 2-Oxoglutarate (R10141, EC 2.6.1.98). Catalysed by UDP-2-acetamido-2-deoxy-ribo-hexuluronate aminotransferase: Cpin_1514, Cpin_4762.
(4) UDP-2-acetamido-3-amino-2,3-dideoxy-alpha-D-glucuronate => UDP-2,3-diacetamido-2,3-dideoxy-alpha-D-glucuronate. Acetyl-CoA + UDP-2-acetamido-3-amino-2,3-dideoxy-alpha-D-glucuronate <=> CoA + UDP-2,3-diacetamido-2,3-dideoxy-alpha-D-glucuronate (R10100, EC 2.3.1.201). Catalysed by UDP-2-acetamido-3-amino-2,3-dideoxy-glucuronate N-acetyltransferase: Cpin_4761.
(5) UDP-2,3-diacetamido-2,3-dideoxy-alpha-D-glucuronate <=> UDP-2,3-diacetamido-2,3-dideoxy-alpha-D-mannuronate (R09600, EC 5.1.3.23). Catalysed by UDP-GlcNAc3NAcA epimerase: Cpin_4757.

Reaction sequence 13 (genes listed for only part of it)
(1) alpha-D-Glucose => alpha-D-Glucose 6-phosphate. ATP + alpha-D-Glucose <=> ADP + alpha-D-Glucose 6-phosphate (R01786, EC 2.7.1.2). Catalysed by glucokinase: Cpin_6562. Alternatively: Polyphosphate + alpha-D-Glucose <=> Polyphosphate + alpha-D-Glucose 6-phosphate (R02189, EC 2.7.1.63). Catalysed by polyphosphate glucokinase: Cpin_4521.
(2) alpha-D-Glucose 6-phosphate => D-Glucose 1-phosphate. D-Glucose 1-phosphate <=> alpha-D-Glucose 6-phosphate (R00959, EC 5.4.2.2). Catalysed by phosphoglucomutase: Cpin_5884.
(3) D-Glucose 1-phosphate => UDP-glucose. Reaction R00289. No gene is listed for this step.

Further reactions
- UDP-N-acetyl-D-galactosamine => UDP-N-acetyl-D-galactosaminuronic acid. UDP-N-acetyl-D-galactosamine + 2 NAD+ + H2O <=> UDP-N-acetyl-D-galactosaminuronic acid + 2 NADH + 2 H+ (R06894, EC 1.1.1.-). Catalysed by UDP-N-acetyl-D-glucosamine/UDP-N-acetyl-D-galactosamine dehydrogenase: Cpin_4734, Cpin_4763.
- 1,6-Anhydro-N-acetyl-beta-muramate => N-Acetylmuramic acid 6-phosphate. ATP + 1,6-Anhydro-N-acetyl-beta-muramate + H2O <=> ADP + N-Acetylmuramic acid 6-phosphate (R12755, EC 2.7.1.170). Catalysed by anhydro-N-acetylmuramic acid kinase: Cpin_1197, Cpin_6810.
- myo-Inositol => D-Glucuronate. myo-Inositol + Oxygen <=> D-Glucuronate + H2O (R01184, EC 1.13.99.1). Catalysed by inositol oxygenase: Cpin_4726.
- UDP-N-acetyl-alpha-D-glucosamine <=> UDP-N-acetyl-D-mannosamine (R00420, EC 5.1.3.14). Catalysed by UDP-N-acetylglucosamine 2-epimerase (non-hydrolysing): Cpin_1086, Cpin_4706.
- D-Glucose 1-phosphate => ADP-glucose. ATP + D-Glucose 1-phosphate <=> Diphosphate + ADP-glucose (R00948, EC 2.7.7.27). Catalysed by glucose-1-phosphate adenylyltransferase: Cpin_4722.
- alpha-D-Glucose 6-phosphate <=> D-Fructose 6-phosphate (R13199, EC 5.3.1.9). Catalysed by glucose-6-phosphate isomerase: Cpin_5494.
- UDP-L-arabinose <=> UDP-L-arabinofuranose (R09009, EC 5.4.99.9). Catalysed by UDP-galactopyranose mutase: Cpin_1076.
- D-Fructose => D-Fructose 6-phosphate. ATP + D-Fructose <=> ADP + D-Fructose 6-phosphate (R00760, EC 2.7.1.4). Catalysed by fructokinase: Cpin_0562.

This pathway is Biosynthesis of nucleotide sugars - Chitinophaga pinensis.
KEGG pathway cpi01250
Class: Pathway map

Modules complete in this genome
- CMP-KDO biosynthesis, ribulose-5P => CMP-KDO (M00063)
- UDP-Gal biosynthesis, Gal => UDP-Gal (M00554)
- dTDP-L-Rha biosynthesis, Glc-1P => dTDP-L-Rha (M00793)
- UDP-L-FucNAc biosynthesis, UDP-GlcNAc => UDP-L-FucNAc (M00923)
- GDP-L-Fuc biosynthesis, GDP-Man => GDP-L-Fuc (M01016)
- GDP-DDmanHep biosynthesis, sedoheptulose-7P => GDP-DDmanHep (M01028)
- UDP-GlcA/GalA biosynthesis, UDP-Glc => UDP-GlcA => UDP-GalA (M00999)
- UDP-Galf biosynthesis, UDP-Glc => UDP-Galf (M01004)
- GDP-Man biosynthesis, Fru-6P => GDP-Man (M01000)
